Amino Acid Metabolism in an organism or community that the file does not name
Subsystem of SRR9222316.asm1 (Gibbons-Lab/2021_microbiome_course_data), a genome-scale metabolic model of an organism or community that the file does not name. It holds 63 reactions and 33 genes.
The model file names no subsystems; reactions are grouped by the subsystem or pathway that their identifiers have in BiGG, VMH, KEGG or MetaCyc, so a group may be only a fragment of its pathway.

reaction | equation | compartment | EC | gene rule | PMID
2ACLMM: 2-Acetolactate methylmutase | (S)-2-Acetolactate => 2-Oxo-3-hydroxyisovalerate | cytosol | - | k141_27_1 | -
KARA4: (R)-2,3-Dihydroxy-3-methylbutanoate:NADP+ oxidoreductase | (R)-2,3-Dihydroxy-3-methylbutanoate + NADP+ <=> 2-Oxo-3-hydroxyisovalerate + H+ + NADPH | cytosol | - | k141_27_1 | -
2MBALDH: 2 methylbutanal dehydrogenase acid forming | 2 methylbutyraldehyde + H2O + NAD+ <=> 2 methyl butanoic acid + 2 H+ + NADH | cytosol | - | - | -
ACLS_b: Acetolactate synthase | (S)-2-Acetolactate + Thiamine diphosphate <=> Hydroxy ethyl Thiamin diphosphate + Pyruvate | cytosol | 2.2.1.6 | k141_27_3 or k141_76_124 | -
ACSERHS: O3-Acetyl-L-serine acetate-lyase (adding hydrogen sulfide) | O-Acetyl-L-serine + Reduced thioredoxin + Thiosulfate => Acetate + L-Cysteine + Sulfite + Oxidized thioredoxin + H+ | cytosol | - | k141_57_211 | -
ASPTA4: Aspartate transaminase | 2-Oxoglutarate + L-Cysteine => L-Glutamate + Mercaptopyruvate | cytosol | - | k141_76_57 | -
ADPTA: Acetyldiaminopimelate transaminase | 2-Oxoglutarate + N6 Acetyl LL 2 6 diaminoheptanedioate + H+ <=> N Acetyl L 2 amino 6 oxopimelate + L-Glutamate | cytosol | - | - | -
AMPEP5: Aminopeptidase | Ala L glu L + H2O <=> L-Alanine + L-Glutamate | cytosol | - | k141_13_31 | -
ALAD_L: L-alanine dehydrogenase | L-Alanine + H2O + NAD+ => H+ + NADH + Ammonium + Pyruvate | cytosol | 1.4.1.1 | k141_72_61 | -
AMPEP12: Aminopeptidase | Ala-Gln + H2O <=> L-Alanine + L-Glutamine | cytosol | - | k141_13_31 | -
AMPEP13: Aminopeptidase | Ala L asp L + H2O <=> L-Alanine + L-Aspartate | cytosol | - | k141_13_31 | -
AMPEP14: Aminopeptidase | H2O + H+ + Met L ala L C8H16N2O3S <=> L-Alanine + L-Methionine | cytosol | - | k141_13_31 | -
AMPEP2: Aminopeptidase | Ala-L-Thr-L + H2O <=> L-Alanine + L-Threonine | cytosol | - | k141_13_31 | -
AMPEP4: Aminopeptidase | L-alanylglycine + H2O <=> L-Alanine + Glycine | cytosol | - | k141_13_31 | -
AMPEP6: Aminopeptidase | Ala-Leu + H2O <=> L-Alanine + L-Leucine | cytosol | - | k141_13_31 | -
AMPEP7: Aminopeptidase | Ala-His + H2O <=> L-Alanine + L-Histidine | cytosol | - | k141_13_31 | -
GLYLEUAP: Gly-Leu aminopeptidase | Gly-Leu + H2O <=> Glycine + L-Leucine + H+ | cytosol | - | k141_13_31 | -
AMPEP1: Aminopeptidase | Gly asn L + H2O <=> L-Asparagine + Glycine | cytosol | - | k141_13_31 | -
AMPEP10: Aminopeptidase | Gly asp L + H2O <=> L-Aspartate + Glycine | cytosol | - | k141_13_31 | -
ARGSS2: Argininosuccinate synthase, reversible | L-Aspartate + ATP + L-Citrulline => AMP + N(omega)-(L-Arginino)succinate + Diphosphate + H+ | cytosol | - | k141_48_2 | -
LASP2OA: L-Aspartate 2-oxoglutarate aminotransferase | L-Arogenate + Oxaloacetate <=> L-Aspartate + Prephenate + H+ | cytosol | - | k141_44_113 | -
AMPEP3: Aminopeptidase | Gly-Gln + H2O <=> L-Glutamine + Glycine | cytosol | - | k141_13_31 | -
CBPS_1: Carbamoyl-phosphate synthase (glutamine-hydrolysing) | 2 ATP + L-Glutamine + H2O + Bicarbonate => 2 ADP + Carbamoyl phosphate + L-Glutamate + 2 H+ + Phosphate | cytosol | - | k141_72_35 and k141_72_36 | -
OCBT_2: Ornithine carbamoyltransferase | Carbamoyl phosphate + Ornithine <=> L-Citrulline + H+ + Phosphate | cytosol | - | k141_71_7 | -
AMPEP8: Aminopeptidase | Gly glu L + H2O <=> L-Glutamate + Glycine | cytosol | - | k141_13_31 | -
ORNTAC: Ornithine transacetylase | N2-Acetyl-L-ornithine + L-Glutamate <=> N-Acetyl-L-glutamate + Ornithine | cytosol | 2.3.1.35 | k141_67_96 | -
AMPEP9: Aminopeptidase | Gly-Met + H2O <=> Glycine + L-Methionine | cytosol | - | k141_13_31 | -
GLYCYSAP: Gly-Cys aminopeptidase | Gly-Cys + H2O <=> L-Cysteine + Glycine + H+ | cytosol | - | k141_13_31 | -
GLYPHEAP: Gly-Phe aminopeptidase | Gly-Phe + H2O <=> Glycine + L-Phenylalanine + H+ | cytosol | - | k141_13_31 | -
GLYTYRAP: Gly-Try aminopeptidase | Gly-Tyr + H2O <=> Glycine + L-Tyrosine + H+ | cytosol | - | k141_13_31 | -
PLPS: Pyridoxal-5-phosphate synthase | Glyceraldehyde 3-phosphate + L-Glutamine + Alpha-D-Ribose 5-phosphate => L-Glutamate + 3 H2O + H+ + Phosphate + Pyridoxal 5'-phosphate | cytosol | - | k141_42_15 and k141_42_16 | -
PLPS_1: Pyridoxal-5-phosphate synthase | Glyceraldehyde 3-phosphate + L-Glutamine + D-Ribulose 5-phosphate => L-Glutamate + 3 H2O + H+ + Phosphate + Pyridoxal 5'-phosphate | cytosol | - | k141_42_15 and k141_42_16 | -
PTHRP: Phospho-threonine phosphatase | H2O + L-Threonine O-3-phosphate <=> Phosphate + L-Threonine | cytosol | - | k141_67_180 | -
AMPEP11: Aminopeptidase | Gly pro L C7H12N2O3 + H2O => Glycine + H+ + L-Proline | cytosol | - | k141_13_31 | -
AMPEP15: Aminopeptidase | H2O + Proline-histidine-glutamine tripeptide => L-Glutamate + L-Histidine + L-Proline | cytosol | - | k141_13_31 | -
AMPEP16: Aminopeptidase | H2O + Lysine-glutamine-glycine tripeptide => L-Glutamate + Glycine + L-Lysine | cytosol | - | k141_13_31 | -
AMPEP17: Aminopeptidase | Glycine-glycine-glutamine tripeptide + H2O => L-Glutamine + 2 Glycine | cytosol | - | k141_13_31 | -
AMPEP18: Aminopeptidase | H2O + Serine-glutamine-glycine tripeptide => L-Glutamate + Glycine + L-Serine | cytosol | - | k141_13_31 | -
ASAD_1: Aspartate-semialdehyde dehydrogenase | 4-Phospho-L-aspartate + NADPH + H+ <=> L-Aspartate 4-semialdehyde + NADP+ + Phosphate | cytosol | - | k141_65_11 | -
CYSGL: Cystathionine gamma-lyase | O-Acetyl-L-serine + L-Homocysteine => Acetate + L-Cystathionine + H+ | cytosol | - | k141_57_197 | -
DHQS_2: 3-dehydroquinate synthase | 2-Dehydro-3-deoxy-D-arabino-heptonate 7-phosphate => 3-Dehydroquinate + Phosphate | cytosol | - | k141_71_42 | -
HCITS: Homocitrate synthase | Acetyl-CoA + 2-Oxoglutarate + H2O + 2 H+ => CoA + 2 Hydroxybutane 1 2 4 tricarboxylate C7H7O7 | cytosol | - | k141_32_29 | -
HSK_2: Homoserine kinase | ATP + L-Homoserine => ADP + O-Phospho-L-homoserine + H+ | cytosol | - | k141_67_101 | -
THRS_2: Threonine synthase | H2O + O-Phospho-L-homoserine => Phosphate + L-Threonine | cytosol | - | k141_26_28 | -
IPMD_1: 3-isopropylmalate dehydrogenase | 3-Carboxy-2-hydroxy-4-methylpentanoate + NAD+ => (2S)-2-isopropyl-3-oxosuccinate + H+ + NADH | cytosol | - | k141_32_28 | -
IPMD2: (2S)-2-isopropyl-3-oxosuccinate decarboxylation (spontaneous) | (2S)-2-isopropyl-3-oxosuccinate + H+ => 4-Methyl-2-oxopentanoate + CO2 | cytosol | - | - | -
LDAPAT: LL-diaminopimelate aminotransferase | LL-2,6-Diaminoheptanedioate + 2-Oxoglutarate => L-Glutamate + H2O + H+ + 2,3,4,5-Tetrahydrodipicolinate | cytosol | 2.6.1.83 | k141_67_94 | -
LHISO: L-Histidinol NAD oxidoreductase | L-Histidinol + NAD+ => H+ + L-Histidinal + NADH | cytosol | - | k141_44_116 | -
LHIST: L-Histidinal NAD oxidoreductase | H2O + L-Histidinal + NAD+ => 2 H+ + L-Histidine + NADH | cytosol | - | k141_44_116 | -
MHPGLUT2: 5-methyltetrahydropteroyltriglutamate methyltransferase | S-Adenosyl-L-homocysteine + H+ + 5 Methyltetrahydropteroyltri L glutamate C25H36N8O12 <=> S-Adenosyl-L-methionine + Tetrahydropteroyltri L glutamate C24H34N8O12 | cytosol | - | k141_76_35 | -
P5CR2: Pyrroline-5-carboxylate reductas (NAD) | 1-Pyrroline-5-carboxylate + 2 H+ + NADH => NAD+ + L-Proline | cytosol | - | k141_74_19 | -
P5CR_1: Pyrroline-5-carboxylate reductas (NADP) | 1-Pyrroline-5-carboxylate + 2 H+ + NADPH => NADP+ + L-Proline | cytosol | - | k141_74_19 | -
PRATPP_1: Phosphoribosyl-ATP pyrophosphatase | H2O + 1-(5-Phosphoribosyl)-ATP => Diphosphate + 1-(5-Phosphoribosyl)-AMP + H+ | cytosol | - | k141_44_121 | -
PSCVT_1: 3-phosphoshikimate 1-carboxyvinyltransferase | Phosphoenolpyruvate + Shikimate 5-phosphate <=> 5-O-(1-Carboxyvinyl)-3-phosphoshikimate + Phosphate | cytosol | - | k141_71_47 | -
CHORS_1: Chorismate synthase | 5-O-(1-Carboxyvinyl)-3-phosphoshikimate => Chorismate + Phosphate | cytosol | - | k141_71_43 | -
PTAILE: 2 oxobutanoyl coa phosphotransacetylation | 2-Methylbutanoyl-CoA + Phosphate => 2 methylbutanoyl p + CoA | cytosol | - | k141_67_162 | -
ACKILE: 2 methylbutanoyl p acyl kinase | 2 methylbutanoyl p + ADP => 2 methyl butanoic acid + ATP | cytosol | - | k141_74_14 | -
PTALEU: Isovaleryl coa phosphotransacetylation | Isovaleryl-CoA + Phosphate => CoA + Isovaleryl phosphate | cytosol | - | k141_67_162 | -
ACKLEU: Isovaleryl p acyl kinase | ADP + Isovaleryl phosphate => 3 methylbutanoic acid + ATP | cytosol | - | k141_74_14 | -
PTAVAL: Isobutyryl phosphotransacetylase | Isobutyryl-CoA + Phosphate => CoA + Isobutyryl phosphate | cytosol | - | k141_67_162 | -
ACKVAL: Isobutyryl p acyl kinase | ADP + Isobutyryl phosphate => 2 methylpropanoic acid + ATP | cytosol | - | k141_74_14 | -
2MPAt6: 2 methylpropanoic acid transport H symport | 2 methylpropanoic acid [cytosol] + H+ [cytosol] <=> 2 methylpropanoic acid [extracellular space] + H+ [extracellular space] | several | - | - | -
PUTA3 | L-Glutamate 5-semialdehyde + H2O + NAD+ => L-Glutamate + 2 H+ + NADH | cytosol | 1.2.1.88, 1.5.1.12 | k141_44_80 | -

Genes: k141_27_1, k141_74_14, k141_27_3, k141_76_124, k141_57_211, k141_72_61, k141_13_31, k141_48_2, k141_65_11, k141_76_57, k141_72_35, k141_72_36, k141_71_43, k141_57_197, k141_71_42, k141_32_29, k141_67_101, k141_32_28, k141_44_113, k141_67_94, k141_44_116, k141_76_35, k141_71_7, k141_67_96, k141_74_19, k141_42_15, k141_42_16, k141_44_121, k141_71_47, k141_67_162, k141_67_180, k141_44_80, k141_26_28